# Metabolic pathways - Aequorivita ciconiae (part 5 of 5)
KEGG pathway aev01100
Organism: Aequorivita ciconiae (Prokaryotes > Bacteria > Bacteroidota > Aequorivita)
Genes are placed on KEGG's reference pathway by orthology. The organism may not use every step.

[Further reactions]
- Anthranilate <=> L-Kynurenine. L-Kynurenine + H2O <=> Anthranilate + L-Alanine (R00987, EC 3.7.1.3). Catalysed by kynureninase: kynU.
- Nicotinate D-ribonucleotide <=> Nicotinate. Nicotinate D-ribonucleotide + Diphosphate + ADP + Orthophosphate <=> Nicotinate + 5-Phospho-alpha-D-ribose 1-diphosphate + ATP + H2O + H+ (R01724, EC 6.3.4.21). Catalysed by nicotinate phosphoribosyltransferase: EI546_04335.
- Nicotinate <=> Nicotinamide. Nicotinamide + H2O <=> Nicotinate + Ammonia (R01268, EC 3.5.1.19). Catalysed by nicotinamidase/pyrazinamidase: EI546_04330.
- Nicotinate D-ribonucleotide <=> Nicotinate D-ribonucleoside. Nicotinate D-ribonucleotide + H2O <=> Nicotinate D-ribonucleoside + Orthophosphate (R03346, EC 3.1.3.5). Catalysed by 5'/3'-nucleotidase: surE.
- Nicotinate D-ribonucleoside <=> Nicotinate. Nicotinate D-ribonucleoside + Orthophosphate <=> Nicotinate + alpha-D-Ribose 1-phosphate + H+ (R02295, EC 2.4.2.1). Catalysed by purine-nucleoside phosphorylase: EI546_14050; purine-nucleoside phosphorylase: deoD.
- NAD+ <=> NADP+. ATP + NAD+ <=> ADP + NADP+ (R00104, EC 2.7.1.23). Catalysed by NAD+ kinase: EI546_09335.
- NAD+ <=> Nicotinamide. NAD+ + Histone N6-acetyl-L-lysine + H2O <=> Nicotinamide + Histone-L-lysine + O-Acetyl-ADP-ribose + H+ (R10633, EC 2.3.1.286). Catalysed by NAD-dependent protein deacetylase/lipoamidase: EI546_02345.
- NAD+ <=> Nicotinamide. NAD+ + Protein N6-acetyl-L-lysine + H2O <=> Nicotinamide + Protein lysine + O-Acetyl-ADP-ribose + H+ (R10634, EC 2.3.1.286). Catalysed by NAD-dependent protein deacetylase/lipoamidase: EI546_02345.
- NAD+ <=> NADP+. NADPH + NAD+ + H+ <=> NADP+ + NADH + H+ (R13176, EC 7.1.1.1). Catalysed by proton-translocating NAD(P)+ transhydrogenase subunit alpha: EI546_09890, EI546_09895; proton-translocating NAD(P)+ transhydrogenase subunit beta: EI546_09900.
- dGDP <=> dGTP. dGTP + Pyruvate <=> dGDP + Phosphoenolpyruvate (R01858, EC 2.7.1.40). Catalysed by pyruvate kinase: pyk.
- dGDP <=> dGMP. ATP + dGMP <=> ADP + dGDP (R02090, EC 2.7.4.8). Catalysed by guanylate kinase: EI546_12305.
- dCDP <=> dCMP. ATP + dCMP <=> ADP + dCDP (R01665, EC 2.7.4.25). Catalysed by CMP/dCMP kinase: EI546_02020.
- 4-Methyl-2-oxopentanoate <=> L-Leucine. L-Leucine + H2O + NAD+ <=> 4-Methyl-2-oxopentanoate + Ammonia + NADH + H+ (R01088, EC 1.4.1.9). Catalysed by leucine dehydrogenase: EI546_00310.
- Links Enzyme N6-(lipoyl)lysine + 4-Methyl-2-oxopentanoate and [Dihydrolipoyllysine-residue (2-methylpropanoyl)transferase] S-(3-methylbutanoyl)dihydrolipoyllysine. 4-Methyl-2-oxopentanoate + Enzyme N6-(lipoyl)lysine <=> [Dihydrolipoyllysine-residue (2-methylpropanoyl)transferase] S-(3-methylbutanoyl)dihydrolipoyllysine + CO2 (R01702, EC 1.2.4.4). Catalysed by 2-oxoisovalerate dehydrogenase E1 component: EI546_04010, EI546_14230.
- 1,4-beta-D-Mannan <=> D-Mannose. 1,4-beta-D-Mannan + (n-1) H2O <=> n D-Mannose (R01332, EC 3.2.1.78). Catalysed by mannan endo-1,4-beta-mannosidase: EI546_04610.
- L-Alanine <=> Pyruvate. L-Alanine + NAD+ + H2O <=> Pyruvate + Ammonia + NADH + H+ (R00396, EC 1.4.1.1). Catalysed by alanine dehydrogenase: EI546_03950.
- L-Alanine <=> D-Alanine (R00401, EC 5.1.1.1). Catalysed by alanine racemase: alr (EI546_12255).
- Pyridoxal phosphate <=> Pyridoxamine phosphate. Pyridoxamine phosphate + H2O + Oxygen <=> Pyridoxal phosphate + Ammonia + Hydrogen peroxide (R00277, EC 1.4.3.5). Catalysed by pyridoxamine 5'-phosphate oxidase: pdxH.
- Tryptamine <=> Indole-3-acetaldehyde. Tryptamine + H2O + Oxygen <=> Indole-3-acetaldehyde + Ammonia + Hydrogen peroxide (R02173, EC 1.4.3.4). Catalysed by monoamine oxidase: EI546_01425.
- Thymidine <=> dTMP. ATP + Thymidine <=> ADP + dTMP (R01567, EC 2.7.1.21). Catalysed by thymidine kinase: EI546_12250.
- dTTP <=> dTMP. dTTP + H2O <=> dTMP + Diphosphate (R11323, EC 3.6.1.-). Catalysed by nucleoside triphosphate pyrophosphatase: maf.
- Thymidine <=> dTMP. dTMP + H2O <=> Thymidine + Orthophosphate (R01569, EC 3.1.3.5). Catalysed by 5'/3'-nucleotidase: surE.
- 3-Oxopimeloyl-CoA <=> Glutaryl-CoA. 3-Oxopimeloyl-CoA + CoA <=> Glutaryl-CoA + Acetyl-CoA (R05586, EC 2.3.1.16). Catalysed by acetyl-CoA acyltransferase: EI546_07235.
- Biotin <=> Biotinyl-5'-AMP. ATP + Biotin <=> Diphosphate + Biotinyl-5'-AMP (R01074, EC 6.3.4.15). Catalysed by BirA family transcriptional regulator, biotin operon repressor / biotin---[acetyl-CoA-carboxylase] ligase: EI546_00475.
- Biotinyl-5'-AMP <=> Holo-[carboxylase]. Biotinyl-5'-AMP + Apo-[carboxylase] <=> AMP + Holo-[carboxylase] (R05145, EC 6.3.4.15). Catalysed by BirA family transcriptional regulator, biotin operon repressor / biotin---[acetyl-CoA-carboxylase] ligase: EI546_00475.
- HCO3- <=> CO2. HCO3- + H+ <=> CO2 + H2O (R10092, EC 4.2.1.1). Catalysed by carbonic anhydrase: EI546_13865.
- ADP-glucose <=> alpha-Maltose 1-phosphate. ADP-glucose + D-Glucose 1-phosphate <=> ADP + alpha-Maltose 1-phosphate (R11530, EC 2.4.1.342). Catalysed by alpha-maltose-1-phosphate synthase: EI546_15750.
- Tetrahydrobiopterin <=> 4a-Hydroxytetrahydrobiopterin. L-Phenylalanine + Tetrahydrobiopterin + Oxygen <=> L-Tyrosine + 4a-Hydroxytetrahydrobiopterin (R07211, EC 1.14.16.1). Catalysed by phenylalanine-4-hydroxylase: EI546_08145.
- 4a-Hydroxytetrahydrobiopterin <=> Dihydrobiopterin. 4a-Hydroxytetrahydrobiopterin <=> Dihydrobiopterin + H2O (R04734, EC 4.2.1.96). Catalysed by 4a-hydroxytetrahydrobiopterin dehydratase: EI546_04520.
- Tetrahydrobiopterin <=> 7,8-Dihydrobiopterin. Tetrahydrobiopterin + NADP+ <=> 7,8-Dihydrobiopterin + NADPH + H+ (R11765, EC 1.5.1.3). Catalysed by dihydrofolate reductase: EI546_15280.
- Naringenin <=> Naringenin 7-O-beta-D-glucoside. Naringenin 7-O-beta-D-glucoside + H2O <=> Naringenin + beta-D-Glucose (R13081, EC 3.2.1.21). Catalysed by beta-glucosidase: EI546_03570.
- Tyramine <=> 4-Hydroxyphenylacetaldehyde. Tyramine + H2O + Oxygen <=> 4-Hydroxyphenylacetaldehyde + Ammonia + Hydrogen peroxide (R02382, EC 1.4.3.4). Catalysed by monoamine oxidase: EI546_01425.
- (S)-4-Hydroxymandelonitrile <=> Dhurrin. Dhurrin + H2O <=> (S)-4-Hydroxymandelonitrile + beta-D-Glucose (R10035, EC 3.2.1.21). Catalysed by beta-glucosidase: EI546_03570.
- Galactosylceramide <=> Sulfatide. Sulfatide + H2O <=> Galactosylceramide + Sulfate (R04856, EC 3.1.6.1). Catalysed by arylsulfatase: EI546_14905.
- Trimethylamine <=> Trimethylamine N-oxide. Trimethylamine + NADPH + H+ + Oxygen <=> Trimethylamine N-oxide + NADP+ + H2O (R05623, EC 1.14.13.148). Catalysed by trimethylamine monooxygenase: EI546_10020.
- Dopamine <=> 3,4-Dihydroxyphenylacetaldehyde. Dopamine + H2O + Oxygen <=> 3,4-Dihydroxyphenylacetaldehyde + Ammonia + Hydrogen peroxide (R04300, EC 1.4.3.4). Catalysed by monoamine oxidase: EI546_01425.
- 3-Methoxytyramine <=> 3-Methoxy-4-hydroxyphenylacetaldehyde. 3-Methoxytyramine + H2O + Oxygen <=> 3-Methoxy-4-hydroxyphenylacetaldehyde + Hydrogen peroxide + Ammonia (R04890, EC 1.4.3.4). Catalysed by monoamine oxidase: EI546_01425.
- Propanoate <=> Propanoyl-CoA. ATP + Propanoate + CoA <=> ADP + Orthophosphate + Propanoyl-CoA (R00920, EC 6.2.1.13). Catalysed by acetate---CoA ligase (ADP-forming): EI546_02790.
- Propanoate <=> Propanoyl-CoA. ATP + Propanoate + CoA <=> AMP + Diphosphate + Propanoyl-CoA (R00925, EC 6.2.1.1). Catalysed by acetyl-CoA synthetase: acs.
- Propanoate <=> Propanoyl phosphate. ATP + Propanoate <=> ADP + Propanoyl phosphate (R01353, EC 2.7.2.1). Catalysed by acetate kinase: EI546_01290.
- D-Tagatose 6-phosphate <=> D-Tagatose 1,6-bisphosphate. D-Tagatose 6-phosphate + ATP <=> D-Tagatose 1,6-bisphosphate + ADP (R03236, EC 2.7.1.11). Catalysed by 6-phosphofructokinase 1: pfkA.
- D-Tagatose 6-phosphate <=> D-Tagatose 1,6-bisphosphate. CTP + D-Tagatose 6-phosphate <=> CDP + D-Tagatose 1,6-bisphosphate (R03237, EC 2.7.1.11). Catalysed by 6-phosphofructokinase 1: pfkA.
- D-Tagatose 6-phosphate <=> D-Tagatose 1,6-bisphosphate. UTP + D-Tagatose 6-phosphate <=> UDP + D-Tagatose 1,6-bisphosphate (R03238, EC 2.7.1.11). Catalysed by 6-phosphofructokinase 1: pfkA.
- D-Tagatose 6-phosphate <=> D-Tagatose 1,6-bisphosphate. ITP + D-Tagatose 6-phosphate <=> IDP + D-Tagatose 1,6-bisphosphate (R03239, EC 2.7.1.11). Catalysed by 6-phosphofructokinase 1: pfkA.
- 4-Aminobutyraldehyde <=> 4-Aminobutanoate. 4-Aminobutyraldehyde + NADP+ + H2O <=> 4-Aminobutanoate + NADPH + H+ (R01986, EC 1.2.1.3). Catalysed by aldehyde dehydrogenase (NAD+): EI546_13930.
- 4-Aminobutyraldehyde <=> 4-Aminobutanoate. 4-Aminobutyraldehyde + NAD+ + H2O <=> 4-Aminobutanoate + NADH + H+ (R02549, EC 1.2.1.3). Catalysed by aldehyde dehydrogenase (NAD+): EI546_13930.
- Putrescine <=> N-Acetylputrescine. Acetyl-CoA + Putrescine <=> CoA + N-Acetylputrescine (R01154, EC 2.3.1.57). Catalysed by diamine N-acetyltransferase: EI546_02605.
- N1-(3-Aminopropyl)agmatine <=> Spermidine. N1-(3-Aminopropyl)agmatine + H2O <=> Spermidine + Urea (R10347, EC 3.5.3.24). Catalysed by N1-aminopropylagmatine ureohydrolase: speB (EI546_09245).
- L-Noradrenaline <=> 3,4-Dihydroxymandelaldehyde. L-Noradrenaline + H2O + Oxygen <=> 3,4-Dihydroxymandelaldehyde + Ammonia + Hydrogen peroxide (R02532, EC 1.4.3.4). Catalysed by monoamine oxidase: EI546_01425.
- 3,4-Dihydroxymandelaldehyde <=> L-Adrenaline. L-Adrenaline + H2O + Oxygen <=> 3,4-Dihydroxymandelaldehyde + Methylamine + Hydrogen peroxide (R02919, EC 1.4.3.4). Catalysed by monoamine oxidase: EI546_01425.
- L-Metanephrine <=> 3-Methoxy-4-hydroxyphenylglycolaldehyde. L-Metanephrine + H2O + Oxygen <=> 3-Methoxy-4-hydroxyphenylglycolaldehyde + Hydrogen peroxide + Methylamine (R04894, EC 1.4.3.4). Catalysed by monoamine oxidase: EI546_01425.
- L-Normetanephrine <=> 3-Methoxy-4-hydroxyphenylglycolaldehyde. L-Normetanephrine + H2O + Oxygen <=> 3-Methoxy-4-hydroxyphenylglycolaldehyde + Ammonia + Hydrogen peroxide (R04893, EC 1.4.3.4). Catalysed by monoamine oxidase: EI546_01425.
- L-Glutamate 5-semialdehyde <=> L-Glutamate. L-Glutamate 5-semialdehyde + NAD+ + H2O <=> L-Glutamate + NADH + H+ (R00245, EC 1.2.1.88). Catalysed by 1-pyrroline-5-carboxylate dehydrogenase: pruA.
- 3'-Phosphoadenylyl sulfate <=> Adenylyl sulfate. 3'-Phosphoadenylyl sulfate + H2O <=> Adenylyl sulfate + Orthophosphate (R00508, EC 3.1.3.7). Catalysed by 3'(2'), 5'-bisphosphate nucleotidase: cysQ (EI546_06050); bifunctional oligoribonuclease and PAP phosphatase NrnA: EI546_16025.
- UDP-L-arabinose <=> UDP-L-arabinofuranose (R09009, EC 5.4.99.9). Catalysed by UDP-galactopyranose mutase: glf.
- Lactose <=> alpha-D-Glucose + D-Galactose. Lactose + H2O <=> alpha-D-Glucose + D-Galactose (R01678, EC 3.2.1.23). Catalysed by beta-galactosidase: EI546_01280.
- sn-Glycerol 3-phosphate <=> Glycerone phosphate. sn-Glycerol 3-phosphate + NAD+ <=> Glycerone phosphate + NADH + H+ (R00842, EC 1.1.1.94). Catalysed by glycerol-3-phosphate dehydrogenase (NAD(P)+): EI546_12290.
- sn-Glycerol 3-phosphate <=> Glycerone phosphate. sn-Glycerol 3-phosphate + NADP+ <=> Glycerone phosphate + NADPH + H+ (R00844, EC 1.1.1.94). Catalysed by glycerol-3-phosphate dehydrogenase (NAD(P)+): EI546_12290.
- 1,2-Diacyl-sn-glycerol <=> Phosphatidate. ATP + 1,2-Diacyl-sn-glycerol <=> ADP + Phosphatidate (R02240, EC 2.7.1.107). Catalysed by diacylglycerol kinase (ATP): EI546_00805, EI546_15465.
- N-Acetyl-D-glucosamine 6-phosphate <=> N-Acetylmuramic acid 6-phosphate. (R)-Lactate + N-Acetyl-D-glucosamine 6-phosphate <=> N-Acetylmuramic acid 6-phosphate + H2O (R08555, EC 4.2.1.126). Catalysed by N-acetylmuramic acid 6-phosphate etherase: murQ (EI546_05375).
- Globotriaosylceramide <=> Globoside. H2O + Globoside <=> N-Acetyl-D-galactosamine + Globotriaosylceramide (R05963, EC 3.2.1.52). Catalysed by hexosaminidase: EI546_12090.
- GM3 <=> GM2. GM2 + H2O <=> GM3 + N-Acetyl-D-galactosamine (R06004, EC 3.2.1.52). Catalysed by hexosaminidase: EI546_12090.
- Cardiolipin <=> Phosphatidylglycerol. 2 Phosphatidylglycerol <=> Cardiolipin + Glycerol (R07390, EC 2.7.8.-). Catalysed by cardiolipin synthase A/B: cls (EI546_11660).
- D-Glucose 6-phosphate <=> D-Fructose 6-phosphate (R00771, EC 5.3.1.9). Catalysed by glucose-6-phosphate isomerase: EI546_15820.
- Lactosylceramide <=> Glucosylceramide. Lactosylceramide + H2O <=> Glucosylceramide + D-Galactose (R03355, EC 3.2.1.23). Catalysed by beta-galactosidase: EI546_01280.
- Lactosylceramide sulfate <=> Gangliotriaosylceramide-II3 sulfate. Gangliotriaosylceramide-II3 sulfate + H2O <=> Lactosylceramide sulfate + N-Acetyl-D-galactosamine (R12963, EC 3.2.1.52). Catalysed by hexosaminidase: EI546_12090.
- Glutathione <=> Cys-Gly. Glutathione + H2O <=> Cys-Gly + L-Glutamate (R00494, EC 3.4.19.13). Catalysed by gamma-glutamyltranspeptidase / glutathione hydrolase: ggt (EI546_06670).
- Cys-Gly <=> Glycine + L-Cysteine. Cys-Gly + H2O <=> L-Cysteine + Glycine (R00899, EC 3.4.11.2, 3.4.13.-). Catalysed by aminopeptidase N: EI546_00880; dipeptidase D: EI546_16010.
- Glutathione <=> (5-L-Glutamyl)-L-amino acid. Glutathione + L-Amino acid <=> Cys-Gly + (5-L-Glutamyl)-L-amino acid (R01262, EC 2.3.2.2). Catalysed by gamma-glutamyltranspeptidase / glutathione hydrolase: ggt.
- R-S-Glutathione <=> R-S-Cysteinylglycine. R-S-Glutathione + H2O <=> R-S-Cysteinylglycine + L-Glutamate (R03916, EC 2.3.2.2). Catalysed by gamma-glutamyltranspeptidase / glutathione hydrolase: ggt.
- R-S-Cysteinylglycine <=> S-Substituted L-cysteine. R-S-Cysteinylglycine + H2O <=> S-Substituted L-cysteine + Glycine (R04951, EC 3.4.11.2, 3.4.13.-). Catalysed by aminopeptidase N: EI546_00880; dipeptidase D: EI546_16010.
- Glutathione disulfide <=> Glutathione. 2 Glutathione + NADP+ <=> Glutathione disulfide + NADPH + H+ (R00115, EC 1.8.1.7). Catalysed by glutathione reductase (NADPH): EI546_11800.
- L-Asparagine <=> L-Aspartate. L-Asparagine + H2O <=> L-Aspartate + Ammonia (R00485, EC 3.5.1.1). Catalysed by L-asparaginase: EI546_12610; L-asparaginase / beta-aspartyl-peptidase: EI546_12035, EI546_12795.
- L-Asparagine <=> L-Aspartate. ATP + L-Aspartate + L-Glutamine + H2O <=> AMP + Diphosphate + L-Asparagine + L-Glutamate (R00578, EC 6.3.5.4). Catalysed by asparagine synthase (glutamine-hydrolysing): asnB (EI546_10855).
- ITP <=> IMP. ITP + H2O <=> IMP + Diphosphate (R00720, EC 3.6.1.66). Catalysed by XTP/dITP diphosphohydrolase: EI546_02275.
- ITP <=> IDP. ATP + IDP <=> ADP + ITP (R00722, EC 2.7.4.6). Catalysed by nucleoside-diphosphate kinase: EI546_16030.
- Ethanol <=> Acetaldehyde. Ethanol + NADP+ <=> Acetaldehyde + NADPH + H+ (R00746, EC 1.1.1.2). Catalysed by alcohol dehydrogenase (NADP+): EI546_02120; alcohol dehydrogenase (NADP+): EI546_00600.
- Dolichyl phosphate D-mannose <=> GDP-mannose + Dolichyl phosphate. GDP-mannose + Dolichyl phosphate <=> GDP + Dolichyl phosphate D-mannose (R01009, EC 2.4.1.83). Catalysed by dolichol-phosphate mannosyltransferase: EI546_11730.
- 2-Oxosuccinamate <=> Oxaloacetate. 2-Oxosuccinamate + H2O <=> Oxaloacetate + Ammonia (R00348, EC 3.5.1.3). Catalysed by omega-amidase: EI546_10660.
- Acyl-[acyl-carrier protein] <=> trans-2,3-Dehydroacyl-[acyl-carrier protein]. Acyl-[acyl-carrier protein] + NADP+ <=> trans-2,3-Dehydroacyl-[acyl-carrier protein] + NADPH + H+ (R01404, EC 1.3.1.10). Catalysed by enoyl-[acyl-carrier protein] reductase I: EI546_02405.
- Cob(I)alamin <=> Cobamide coenzyme. ATP + Cob(I)alamin <=> Triphosphate + Cobamide coenzyme (R01492, EC 2.5.1.17). Catalysed by cob(I)alamin adenosyltransferase: EI546_06885.
- Deoxycytidine <=> dCMP. dCMP + H2O <=> Deoxycytidine + Orthophosphate (R01664, EC 3.1.3.5). Catalysed by 5'/3'-nucleotidase: surE.
- Deoxycytidine <=> dCMP. ATP + Deoxycytidine <=> ADP + dCMP (R01666, EC 2.7.1.74). Catalysed by deoxyadenosine/deoxycytidine kinase: EI546_08085.
- Pyridoxal <=> Pyridoxamine. Pyridoxamine + H2O + Oxygen <=> Pyridoxal + Ammonia + Hydrogen peroxide (R01710, EC 1.4.3.5). Catalysed by pyridoxamine 5'-phosphate oxidase: pdxH.
- Pyridoxal <=> Pyridoxine. Pyridoxine + Oxygen <=> Pyridoxal + Hydrogen peroxide (R01711, EC 1.4.3.5). Catalysed by pyridoxamine 5'-phosphate oxidase: pdxH.
- Imidazole-4-acetaldehyde <=> Imidazole-4-acetate. Imidazole-4-acetaldehyde + NAD+ + H2O <=> Imidazole-4-acetate + NADH + H+ (R04065, EC 1.2.1.3). Catalysed by aldehyde dehydrogenase (NAD+): EI546_13930.
- N-Methylhistamine <=> Methylimidazole acetaldehyde. N-Methylhistamine + H2O + Oxygen <=> Methylimidazole acetaldehyde + Ammonia + Hydrogen peroxide (R04674, EC 1.4.3.4). Catalysed by monoamine oxidase: EI546_01425.
- Nicotinamide-beta-riboside <=> Nicotinamide. Nicotinamide-beta-riboside + Orthophosphate <=> Nicotinamide + alpha-D-Ribose 1-phosphate (R02294, EC 2.4.2.1). Catalysed by purine-nucleoside phosphorylase: EI546_14050; purine-nucleoside phosphorylase: deoD.
- Nicotinamide-beta-riboside <=> Nicotinamide D-ribonucleotide. Nicotinamide D-ribonucleotide + H2O <=> Nicotinamide-beta-riboside + Orthophosphate (R02323, EC 3.1.3.5). Catalysed by 5'/3'-nucleotidase: surE.
- Nicotinamide D-ribonucleotide <=> NAD+. ATP + Nicotinamide D-ribonucleotide <=> Diphosphate + NAD+ (R00137, EC 2.7.7.18). Catalysed by nicotinate-nucleotide adenylyltransferase: EI546_12300.
- Deoxycytidine <=> Deoxyuridine. Deoxycytidine + H2O <=> Deoxyuridine + Ammonia (R02485, EC 3.5.4.5). Catalysed by cytidine deaminase: cdd.
- Deoxyuridine <=> dUMP. ATP + Deoxyuridine <=> ADP + dUMP (R02099, EC 2.7.1.21). Catalysed by thymidine kinase: EI546_12250.
- Deoxyuridine <=> dUMP. dUMP + H2O <=> Deoxyuridine + Orthophosphate (R02102, EC 3.1.3.5). Catalysed by 5'/3'-nucleotidase: surE.
- Deoxyuridine <=> Uracil. Deoxyuridine + Orthophosphate <=> Uracil + 2-Deoxy-D-ribose 1-phosphate (R02484, EC 2.4.2.3, 2.4.2.1). Catalysed by uridine phosphorylase: EI546_04025; purine-nucleoside phosphorylase: EI546_14050; purine-nucleoside phosphorylase: deoD.
- beta-D-Fructose 6-phosphate <=> alpha-D-Glucose 6-phosphate. alpha-D-Glucose 6-phosphate <=> beta-D-Fructose 6-phosphate (R02740, EC 5.3.1.9). Catalysed by glucose-6-phosphate isomerase: EI546_15820.
- 2-Deoxy-D-ribose 5-phosphate <=> D-Glyceraldehyde 3-phosphate. 2-Deoxy-D-ribose 5-phosphate <=> D-Glyceraldehyde 3-phosphate + Acetaldehyde (R01066, EC 4.1.2.4). Catalysed by deoxyribose-phosphate aldolase: deoC (EI546_01660).
- 3-Oxoacyl-[acyl-carrier protein] <=> (3R)-3-Hydroxyacyl-[acyl-carrier protein]. (3R)-3-Hydroxyacyl-[acyl-carrier protein] + NADP+ <=> 3-Oxoacyl-[acyl-carrier protein] + NADPH + H+ (R02767, EC 1.1.1.100). Catalysed by 3-oxoacyl-[acyl-carrier protein] reductase: fabG, EI546_04650.
- (3R)-3-Hydroxyacyl-[acyl-carrier protein] <=> trans-2,3-Dehydroacyl-[acyl-carrier protein]. (3R)-3-Hydroxyacyl-[acyl-carrier protein] <=> trans-2,3-Dehydroacyl-[acyl-carrier protein] + H2O (R10208, EC 4.2.1.59). Catalysed by UDP-3-O-[3-hydroxymyristoyl] N-acetylglucosamine deacetylase / 3-hydroxyacyl-[acyl-carrier-protein] dehydratase: EI546_02255.
- UDP-N-acetylmuramoyl-L-alanine <=> UDP-N-acetylmuramoyl-L-alanyl-D-glutamate. ATP + UDP-N-acetylmuramoyl-L-alanine + D-Glutamate <=> ADP + Orthophosphate + UDP-N-acetylmuramoyl-L-alanyl-D-glutamate (R02783, EC 6.3.2.9). Catalysed by UDP-N-acetylmuramoylalanine--D-glutamate ligase: murD (EI546_07610).
- UDP-N-acetylmuramoyl-L-alanyl-gamma-D-glutamyl-L-lysine <=> UDPMurNAc(oyl-L-Ala-D-gamma-Glu-L-Lys-D-Ala-D-Ala). ATP + UDP-N-acetylmuramoyl-L-alanyl-gamma-D-glutamyl-L-lysine + D-Alanyl-D-alanine <=> ADP + Orthophosphate + UDPMurNAc(oyl-L-Ala-D-gamma-Glu-L-Lys-D-Ala-D-Ala) (R04573, EC 6.3.2.10). Catalysed by UDP-N-acetylmuramoyl-tripeptide--D-alanyl-D-alanine ligase: EI546_08415.
- UDPMurNAc(oyl-L-Ala-D-gamma-Glu-L-Lys-D-Ala-D-Ala) <=> MurAc(oyl-L-Ala-D-gamma-Glu-L-Lys-D-Ala-D-Ala)-diphospho-undecaprenol. UDPMurNAc(oyl-L-Ala-D-gamma-Glu-L-Lys-D-Ala-D-Ala) + di-trans,poly-cis-Undecaprenyl phosphate <=> UMP + MurAc(oyl-L-Ala-D-gamma-Glu-L-Lys-D-Ala-D-Ala)-diphospho-undecaprenol (R05629, EC 2.7.8.13). Catalysed by phospho-N-acetylmuramoyl-pentapeptide-transferase: EI546_07615.
- MurAc(oyl-L-Ala-D-gamma-Glu-L-Lys-D-Ala-D-Ala)-diphospho-undecaprenol <=> Undecaprenyl-diphospho-N-acetylmuramoyl-(N-acetylglucosamine)-L-alanyl-gamma-D-glutamyl-L-lysyl-D-alanyl-D-alanine. MurAc(oyl-L-Ala-D-gamma-Glu-L-Lys-D-Ala-D-Ala)-diphospho-undecaprenol + UDP-N-acetyl-alpha-D-glucosamine <=> Undecaprenyl-diphospho-N-acetylmuramoyl-(N-acetylglucosamine)-L-alanyl-gamma-D-glutamyl-L-lysyl-D-alanyl-D-alanine + UDP (R05662, EC 2.4.1.227). Catalysed by UDP-N-acetylglucosamine--N-acetylmuramyl-(pentapeptide) pyrophosphoryl-undecaprenol N-acetylglucosamine transferase: murG.
- XTP <=> Xanthosine 5'-phosphate. XTP + H2O <=> Xanthosine 5'-phosphate + Diphosphate (R02720, EC 3.6.1.66). Catalysed by XTP/dITP diphosphohydrolase: EI546_02275.
- 5-Hydroxyindoleacetaldehyde <=> Serotonin. Serotonin + H2O + Oxygen <=> 5-Hydroxyindoleacetaldehyde + Ammonia + Hydrogen peroxide (R02908, EC 1.4.3.4). Catalysed by monoamine oxidase: EI546_01425.
- Pantetheine <=> Pantetheine 4'-phosphate. ATP + Pantetheine <=> ADP + Pantetheine 4'-phosphate (R02971, EC 2.7.1.33). Catalysed by type III pantothenate kinase: EI546_14130.
- UDP-N-acetylmuramoyl-L-alanine <=> UDP-N-acetylmuramate. ATP + UDP-N-acetylmuramate + L-Alanine <=> ADP + Orthophosphate + UDP-N-acetylmuramoyl-L-alanine (R03193, EC 6.3.2.8). Catalysed by UDP-N-acetylmuramate--alanine ligase: EI546_07595.
- 4-Trimethylammoniobutanal <=> 4-Trimethylammoniobutanoate. 4-Trimethylammoniobutanal + NAD+ + H2O <=> 4-Trimethylammoniobutanoate + NADH + H+ (R03283, EC 1.2.1.3). Catalysed by aldehyde dehydrogenase (NAD+): EI546_13930.
- 3'-AMP <=> Adenosine. 3'-AMP + H2O <=> Adenosine + Orthophosphate (R01562, EC 3.1.3.6). Catalysed by 5'/3'-nucleotidase: surE.
- 3'-UMP <=> Uridine. 3'-UMP + H2O <=> Uridine + Orthophosphate (R01877, EC 3.1.3.6). Catalysed by 5'/3'-nucleotidase: surE.
- Carbamate <=> Carbamoyl phosphate. ATP + Carbamate <=> ADP + Carbamoyl phosphate (R01395, EC 6.3.5.5). Catalysed by carbamoyl-phosphate synthase large subunit: EI546_15635; carbamoyl-phosphate synthase small subunit: EI546_07335.
- D-Allose 6-phosphate <=> D-Allulose 6-phosphate (R09030, EC 5.3.1.6). Catalysed by ribose 5-phosphate isomerase B: EI546_11390, EI546_15790.
- L-Selenocysteine <=> L-Alanine + Hydrogen selenide. L-Selenocysteine + Reduced acceptor <=> Hydrogen selenide + L-Alanine + Acceptor (R03599, EC 4.4.1.16). Catalysed by cysteine desulfurase / selenocysteine lyase: EI546_10595.
- Glutaminyl-tRNA <=> L-Glutamine. ATP + L-Glutamine + tRNA(Gln) <=> AMP + Diphosphate + Glutaminyl-tRNA (R03652, EC 6.1.1.18). Catalysed by glutaminyl-tRNA synthetase: EI546_11420.
- Aminoacetone <=> Methylglyoxal. Aminoacetone + H2O + Oxygen <=> Methylglyoxal + Ammonia + Hydrogen peroxide (R02529, EC 1.4.3.4). Catalysed by monoamine oxidase: EI546_01425.
- 3'-CMP <=> Cytidine. 3'-CMP + H2O <=> Cytidine + Orthophosphate (R02370, EC 3.1.3.6). Catalysed by 5'/3'-nucleotidase: surE.
- Globoside <=> alpha-D-Galactosyl-(1->4)-beta-D-galactosyl-(1->4)-beta-D-glucosyl-(1<->1)-ceramide. alpha-D-Galactosyl-(1->4)-beta-D-galactosyl-(1->4)-beta-D-glucosyl-(1<->1)-ceramide + N-Acetyl-D-galactosamine <=> Globoside + H2O (R04184, EC 3.2.1.52). Catalysed by hexosaminidase: EI546_12090.
- 2-Methylbut-2-enoyl-CoA <=> (S)-2-Methylbutanoyl-CoA. (S)-2-Methylbutanoyl-CoA + Acceptor <=> 2-Methylbut-2-enoyl-CoA + Reduced acceptor (R03172, EC 1.3.8.7). Catalysed by acyl-CoA dehydrogenase: EI546_01920.
- N-Acetyl-D-galactosaminyl-(N-acetylneuraminyl)-D-galactosyl-D-glucosylceramide <=> GM3. N-Acetyl-D-galactosaminyl-(N-acetylneuraminyl)-D-galactosyl-D-glucosylceramide + H2O <=> GM3 + N-Acetyl-D-galactosamine (R04586, EC 3.2.1.52). Catalysed by hexosaminidase: EI546_12090.
- 5-Hydroxyindoleacetaldehyde <=> 5-Hydroxyindoleacetate. 5-Hydroxyindoleacetaldehyde + NAD+ + H2O <=> 5-Hydroxyindoleacetate + H+ + NADH (R04903, EC 1.2.1.3). Catalysed by aldehyde dehydrogenase (NAD+): EI546_13930.
- 5-Hydroxykynurenamine <=> 4,6-Dihydroxyquinoline. 5-Hydroxykynurenamine + H2O + Oxygen <=> 4,6-Dihydroxyquinoline + Ammonia + Hydrogen peroxide + H2O (R04908, EC 1.4.3.4). Catalysed by monoamine oxidase: EI546_01425.
- 5-Hydroxykynurenamine <=> 5-Hydroxykynurenine. 5-Hydroxykynurenamine + CO2 <=> 5-Hydroxykynurenine (R04909, EC 4.1.1.28). Catalysed by aromatic-L-amino-acid/L-tryptophan decarboxylase: EI546_08650.
- L-Selenocystathionine <=> Selenohomocysteine. L-Selenocystathionine + H2O <=> Selenohomocysteine + Ammonia + Pyruvate (R04941, EC 4.4.1.13). Catalysed by cysteine-S-conjugate beta-lyase: EI546_02295, EI546_12340.
- L-Selenomethionine <=> Methaneselenol. L-Selenomethionine + H2O <=> Methaneselenol + Ammonia + 2-Oxobutanoate (R04770, EC 4.4.1.11). Catalysed by methionine-gamma-lyase: EI546_01445.
- L-Selenomethionine <=> Selenomethionyl-tRNA(Met). ATP + L-Selenomethionine + tRNA(Met) <=> AMP + Diphosphate + Selenomethionyl-tRNA(Met) (R04773, EC 6.1.1.10). Catalysed by methionyl-tRNA synthetase: EI546_11850.
- GA2 <=> Lactosylceramide. GA2 + H2O <=> Lactosylceramide + N-Acetyl-D-galactosamine (R03492, EC 3.2.1.52). Catalysed by hexosaminidase: EI546_12090.
- Guanosine 3'-phosphate <=> Guanosine. Guanosine 3'-phosphate + H2O <=> Guanosine + Orthophosphate (R02148, EC 3.1.3.6). Catalysed by 5'/3'-nucleotidase: surE.
- trans-3-Chloroacrylic acid <=> trans-3-Chloroallyl aldehyde. trans-3-Chloroallyl aldehyde + H2O <=> trans-3-Chloroacrylic acid + 2 H+ (R05237, EC 1.2.1.3). Catalysed by aldehyde dehydrogenase (NAD+): EI546_13930.
- cis-3-Chloroacrylic acid <=> cis-3-Chloroallyl aldehyde. cis-3-Chloroallyl aldehyde + H2O <=> cis-3-Chloroacrylic acid + 2 H+ (R05238, EC 1.2.1.3). Catalysed by aldehyde dehydrogenase (NAD+): EI546_13930.
- Chloroacetic acid <=> Chloroacetaldehyde. Chloroacetaldehyde + NAD+ + H2O <=> Chloroacetic acid + NADH + H+ (R05286, EC 1.2.1.3). Catalysed by aldehyde dehydrogenase (NAD+): EI546_13930.
- L-Allothreonine <=> Glycine. L-Allothreonine <=> Glycine + Acetaldehyde (R06171, EC 4.1.2.48). Catalysed by threonine aldolase: EI546_04340.
- (R)-Lipoate <=> Lipoyl-AMP. ATP + (R)-Lipoate <=> Diphosphate + Lipoyl-AMP (R07770, EC 6.3.1.20). Catalysed by lipoate---protein ligase: EI546_15380.
- Linamarin <=> Acetone cyanohydrin. Linamarin + H2O <=> Acetone cyanohydrin + beta-D-Glucose (R10040, EC 3.2.1.21). Catalysed by beta-glucosidase: EI546_03570.
- L-Allothreonine <=> L-2-Amino-3-oxobutanoic acid. L-Allothreonine + NADP+ <=> L-2-Amino-3-oxobutanoic acid + NADPH + H+ (R10851, EC 1.1.1.381). Catalysed by 3-hydroxy acid dehydrogenase / malonic semialdehyde reductase: EI546_11565.
- (S)-2-Aminobutanoate <=> 2-Oxobutanoate. (S)-2-Aminobutanoate + 2-Oxoglutarate <=> 2-Oxobutanoate + L-Glutamate (R10991, EC 2.6.1.42). Catalysed by branched-chain amino acid aminotransferase: EI546_04180, EI546_09180.
- gamma-L-Glutamyl-L-2-aminobutyrate <=> Ophthalmate. ATP + gamma-L-Glutamyl-L-2-aminobutyrate + Glycine <=> ADP + Orthophosphate + Ophthalmate (R10994, EC 6.3.2.3). Catalysed by glutathione synthase: EI546_04670.
- (R)-Lipoate <=> Enzyme N6-(lipoyl)lysine. ATP + (R)-Lipoate + [Lipoyl-carrier protein]-L-lysine <=> Protein N6-(lipoyl)lysine + AMP + Diphosphate (R11143, EC 6.3.1.20). Catalysed by lipoate---protein ligase: EI546_15380.
- H. pylori KDO2-lipid IVA <=> Stearoyl-KDO2-lipid IVA. Octadecanoyl-[acyl-carrier protein] + H. pylori KDO2-lipid IVA <=> Stearoyl-KDO2-lipid IVA + Acyl-carrier protein (R12193, EC 2.3.1.-). Catalysed by Kdo2-lipid IVA lauroyltransferase/acyltransferase: EI546_05825.
- (R)-Lipoate <=> Lipoylprotein. ATP + (R)-Lipoate + Glycine cleavage system H <=> Lipoylprotein + AMP + Diphosphate (R12433, EC 6.3.1.20). Catalysed by lipoate---protein ligase: EI546_15380.
- Dihydrolipoate <=> Dihydrolipoyl-AMP. ATP + Dihydrolipoate <=> Dihydrolipoyl-AMP + Diphosphate (R12434). Catalysed by lipoate---protein ligase: EI546_15380.
- Daidzin <=> Daidzein. Daidzin + H2O <=> Daidzein + beta-D-Glucose (R13051, EC 3.2.1.21). Catalysed by beta-glucosidase: EI546_03570.
- Acyl-[acyl-carrier protein] + Malonyl-[acyl-carrier protein] <=> 3-Oxoacyl-[acyl-carrier protein] + CO2 + Acyl-carrier protein (R02768, EC 2.3.1.179). Catalysed by 3-oxoacyl-[acyl-carrier-protein] synthase II: fabF.

[Other genes on the map]
- EI546_05735: cytochrome oxidase subunit I [K00404; EC 7.1.1.9]
- EI546_05730: c-type cytochrome [K00405]
- EI546_05655: c-type cytochrome [K00406]
- EI546_05660: CcoQ/FixQ family Cbb3-type cytochrome c oxidase assembly chaperone [K00407]
- atpB (EI546_10465): ATP synthase F0 subunit A [K02108]
- EI546_10475: F0F1 ATP synthase subunit B [K02109]
- atpE (EI546_10470): ATP synthase F0 subunit C [K02110]
- EI546_10485: F0F1 ATP synthase subunit alpha [K02111; EC 7.1.2.2, 7.2.2.1]
- EI546_11755: F0F1 ATP synthase subunit beta [K02112; EC 7.1.2.2, 7.2.2.1]
- atpH (EI546_10480): ATP synthase F1 subunit delta [K02113]
- EI546_11760: F0F1 ATP synthase subunit epsilon [K02114]
- atpG (EI546_10495): ATP synthase F1 subunit gamma [K02115]
- EI546_09715: cytochrome c oxidase subunit I [K02274; EC 7.1.1.9]
- EI546_09720: cytochrome c oxidase subunit II [K02275; EC 7.1.1.9]
- EI546_09475: cytochrome oxidase subunit III [K02276; EC 7.1.1.9]
- EI546_09480: heme-copper oxidase subunit III [K02276; EC 7.1.1.9]
- EI546_09470: hypothetical protein [K02277; EC 7.1.1.9]
- nagB (EI546_05570): glucosamine-6-phosphate deaminase [K02564; EC 3.5.99.6]
- EI546_15745: glucosamine-6-phosphate deaminase [K02564; EC 3.5.99.6]
- EI546_07625: PASTA domain-containing protein [K03587; EC 3.4.16.4]
- EI546_11225: monofunctional biosynthetic peptidoglycan transglycosylase [K03814; EC 2.4.99.28]
- EI546_04770: NAD(P)/FAD-dependent oxidoreductase [K03885; EC 1.6.5.9]
- EI546_15035: NAD(P)/FAD-dependent oxidoreductase [K03885; EC 1.6.5.9]
- EI546_15780: NAD(P)/FAD-dependent oxidoreductase [K03885; EC 1.6.5.9]
- EI546_10695: penicillin-binding protein [K05366; EC 2.4.99.28, 3.4.16.4]
- pbpC (EI546_12050): penicillin-binding protein 1C [K05367; EC 2.4.99.28]
- mrdA (EI546_07875): penicillin-binding protein 2 [K05515; EC 3.4.16.4]
- EI546_02935: c-type cytochrome [K08738]
- ccoN (EI546_05665): cytochrome-c oxidase, cbb3-type subunit I [K15862; EC 7.1.1.9]

[Modules complete in this genome]
- C10-C20 isoprenoid biosynthesis, bacteria (M00364)
- De novo purine biosynthesis, PRPP + glutamine => IMP (M00048)
- Adenine ribonucleotide biosynthesis, IMP => ADP,ATP (M00049)
- Guanine ribonucleotide biosynthesis, IMP => GDP,GTP (M00050)
- Pyrimidine ribonucleotide biosynthesis, UMP => UDP/UTP,CDP/CTP (M00052)
- Cytochrome c oxidase, cbb3-type (M00156)
- Deoxyribonucleotide biosynthesis, ADP/GDP/CDP/UDP => dATP/dGTP/dCTP/dUTP (M00053)
- beta-Oxidation, acyl-CoA synthesis (M00086)
- GABA biosynthesis, eukaryotes, putrescine => GABA (M00135)
- Histidine degradation, histidine => N-formiminoglutamate => glutamate (M00045)
- Citrate cycle, first carbon oxidation, oxaloacetate => 2-oxoglutarate (M00010)
- Citrate cycle, second carbon oxidation, 2-oxoglutarate => oxaloacetate (M00011)
- Glycolysis, core module involving three-carbon compounds (M00002)
- Gluconeogenesis, oxaloacetate => fructose-6P (M00003)
- Pentose phosphate pathway (Pentose phosphate cycle) (M00004)
- PRPP biosynthesis, ribose-5P => PRPP (M00005)
- Pentose phosphate pathway, oxidative phase, glucose-6P => ribulose-5P (M00006)
- NAD biosynthesis, aspartate => quinolinate => NAD (M00115)
- Pentose phosphate pathway, non-oxidative phase, fructose-6P => ribose-5P (M00007)
- Citrate cycle (TCA cycle, Krebs cycle) (M00009)
- Coenzyme A biosynthesis, pantothenate => CoA (M00120)
- Heme biosynthesis, plants and bacteria, glutamate => heme (M00121)
- Lycopene biosynthesis, geranylgeranyl-PP => lycopene (M00097)
- Propanoyl-CoA metabolism, propanoyl-CoA => succinyl-CoA (M00741)
- Cytochrome c oxidase, prokaryotes (M00155)
- Glycine cleavage system (M00621)
- F-type ATPase, prokaryotes and chloroplasts (M00157)
- Phosphate acetyltransferase-acetate kinase pathway, acetyl-CoA => acetate (M00579)
- Fatty acid biosynthesis, elongation (M00083)
- Pyruvate oxidation, pyruvate => acetyl-CoA (M00307)
- Phosphatidylethanolamine (PE) biosynthesis, PA => PS => PE (M00093)
- dTDP-L-Rha biosynthesis, Glc-1P => dTDP-L-Rha (M00793)
- Lipoic acid biosynthesis, plants and bacteria, octanoyl-ACP => dihydrolipoyl-E2/H (M00881)
- Proline degradation, proline => glutamate (M00970)
- GDP-L-Fuc biosynthesis, GDP-Man => GDP-L-Fuc (M01016)
- UDP-GalNAcA biosynthesis, UDP-GlcNAc => UDP-GalNAcA (M01036)
- UDP-GlcA/GalA biosynthesis, UDP-Glc => UDP-GlcA => UDP-GalA (M00999)
- UDP-ManNAcA biosynthesis, UDP-GlcNAc => UDP-ManNAcA (M01014)
- UDP-Galf biosynthesis, UDP-Glc => UDP-Galf (M01004)
- GDP-Man biosynthesis, Fru-6P => GDP-Man (M01000)
